Galactose metabolism in Listeria monocytogenes
Subsystem of Listeria_monocytogenes_Finland_1988 (opencobra/cobratoolbox), a genome-scale metabolic model of Listeria monocytogenes. It holds 7 reactions and 6 genes.

reaction | equation | compartment | EC | gene rule | PMID
GLTPD: Galactitol-1-phosphate dehydrogenase | Nicotinamide adenine dinucleotide + Galactitol 1-phosphate <-> proton + Nicotinamide adenine dinucleotide - reduced + D-Tagatose 6-phosphate | cytosol | 1.1.1.251, 1.1.1. | 393127.9.peg.2634 or 393127.9.peg.2635 or 393127.9.peg.501 | -
LACZ: b-galactosidase | Water + Lactose -> D-glucose + D-Galactose | cytosol | 3.2.1.108, 3.2.1.23 | - | -
GALK: galactokinase | ATP + D-Galactose -> proton + ADP + (2R,3R,4S,5R,6R)-3,4,5-trihydroxy-6-(hydroxymethyl)oxan-2-yl phosphate | cytosol | - | - | -
UGLT: UDPglucose--hexose-1-phosphate uridylyltransferase | UDPglucose + (2R,3R,4S,5R,6R)-3,4,5-trihydroxy-6-(hydroxymethyl)oxan-2-yl phosphate <-> D-Glucose 1-phosphate + UDP-D-galactose(2-) | cytosol | 2.7.7.12 | - | -
GALU: UTP-glucose-1-phosphate uridylyltransferase | proton + UTP + D-Glucose 1-phosphate <-> Diphosphate + UDPglucose | cytosol | - | 393127.9.peg.1093 | -
UDPG4E: UDPglucose 4-epimerase | UDPglucose <-> UDP-D-galactose(2-) | cytosol | 5.1.3.2 | 393127.9.peg.2440 | -
TGBPA: Tagatose-bisphosphate aldolase | D-Tagatose 1,6-biphosphate <-> Dihydroxyacetone phosphate + Glyceraldehyde 3-phosphate | cytosol | 4.1.2.40 | 393127.9.peg.2157 | -

Genes: 393127.9.peg.1093, 393127.9.peg.2634, 393127.9.peg.2635, 393127.9.peg.501, 393127.9.peg.2157, 393127.9.peg.2440